# Tryptophan Metabolism (PW415207)

Organism: Escherichia coli IAI1
Category: Metabolic
Propagated by homology from PW000815

## Description
The biosynthesis of L-tryptophan begins with L-glutamine interacting with a chorismate through a anthranilate synthase which results in a L-glutamic acid, a pyruvic acid, a hydrogen ion and a 2-aminobenzoic acid. The aminobenzoic acid interacts with a phosphoribosyl pyrophosphate through an anthranilate synthase component II resulting in a pyrophosphate and a N-(5-phosphoribosyl)-anthranilate. The latter compound is then metabolized by an indole-3-glycerol phosphate synthase / phosphoribosylanthranilate isomerase resulting in a 1-(o-carboxyphenylamino)-1-deoxyribulose 5'-phosphate. This compound then interacts with a hydrogen ion through a indole-3-glycerol phosphate synthase / phosphoribosylanthranilate isomerase resulting in the release of carbon dioxide, a water molecule and a (1S,2R)-1-C-(indol-3-yl)glycerol 3-phosphate. The latter compound then interacts with a D-glyceraldehyde 3-phosphate and an Indole. The indole interacts with an L-serine through a tryptophan synthase, β subunit dimer resulting in a water molecule and an L-tryptophan. The metabolism of L-tryptophan starts with L-tryptophan being dehydrogenated by a tryptophanase / L-cysteine desulfhydrase resulting in the release of a hydrogen ion, an Indole and a 2-aminoacrylic acid. The latter compound is isomerized into a 2-iminopropanoate. This compound then interacts with a water molecule and a hydrogen ion spontaneously resulting in the release of an Ammonium and a pyruvic acid. The pyruvic acid then interacts with a coenzyme A through a NAD driven pyruvate dehydrogenase complex resulting in the release of a NADH, a carbon dioxide and an Acetyl-CoA